The Consensus Genome-Scale Metabolic Model of Yeast (hongzhonglu/digital_cell_course): Glycerophospholipid metabolism (part 2 of 3)
Organism: Saccharomyces cerevisiae S288C
308 reactions and 16 genes.

- monolysocardiolipin (2-16:1, 3-16:1, 4-16:1) + phosphatidylcholine (1-18:1, 2-16:1) <-> cardiolipin (1-16:1, 2-16:1, 3-16:1, 4-16:1) + 1-acylglycerophosphocholine (18:1) in the mitochondrial membrane. MLCL (2-16:1, 3-16:1, 4-16:1):PC (1-18:1, 2-16:1) acyltransferase, mitochondrial membrane (EC 2.3.1.23), encoded by TAZ1 [YPR140W]. PMID 22345606.
- monolysocardiolipin (1-16:1, 2-16:1, 4-16:1) + phosphatidylcholine (1-16:0, 2-16:1) <-> cardiolipin (1-16:1, 2-16:1, 3-16:1, 4-16:1) + 1-acylglycerophosphocholine (16:0) in the mitochondrial membrane. MLCL (1-16:1, 2-16:1, 4-16:1):PC (1-16:0, 2-16:1) acyltransferase, mitochondrial membrane (EC 2.3.1.23), encoded by TAZ1 [YPR140W]. PMID 22345606.
- monolysocardiolipin (1-16:1, 2-16:1, 4-16:1) + phosphatidylcholine (1-16:1, 2-16:1) <-> cardiolipin (1-16:1, 2-16:1, 3-16:1, 4-16:1) + 1-acylglycerophosphocholine (16:1) in the mitochondrial membrane. MLCL (1-16:1, 2-16:1, 4-16:1):PC (1-16:1, 2-16:1) acyltransferase, mitochondrial membrane (EC 2.3.1.23), encoded by TAZ1 [YPR140W]. PMID 22345606.
- monolysocardiolipin (1-16:1, 2-16:1, 4-16:1) + phosphatidylcholine (1-18:0, 2-16:1) <-> cardiolipin (1-16:1, 2-16:1, 3-16:1, 4-16:1) + 1-acylglycerophosphocholine (18:0) in the mitochondrial membrane. MLCL (1-16:1, 2-16:1, 4-16:1):PC (1-18:0, 2-16:1) acyltransferase, mitochondrial membrane (EC 2.3.1.23), encoded by TAZ1 [YPR140W]. PMID 22345606.
- monolysocardiolipin (1-16:1, 2-16:1, 4-16:1) + phosphatidylcholine (1-18:1, 2-16:1) <-> cardiolipin (1-16:1, 2-16:1, 3-16:1, 4-16:1) + 1-acylglycerophosphocholine (18:1) in the mitochondrial membrane. MLCL (1-16:1, 2-16:1, 4-16:1):PC (1-18:1, 2-16:1) acyltransferase, mitochondrial membrane (EC 2.3.1.23), encoded by TAZ1 [YPR140W]. PMID 22345606.
- monolysocardiolipin (2-16:1, 3-16:1, 4-16:1) + phosphatidylcholine (1-18:1, 2-18:1) <-> cardiolipin (1-18:1, 2-16:1, 3-16:1, 4-16:1) + 1-acylglycerophosphocholine (18:1) in the mitochondrial membrane. MLCL (2-16:1, 3-16:1, 4-16:1):PC (1-18:1, 2-18:1) acyltransferase, mitochondrial membrane (EC 2.3.1.23), encoded by TAZ1 [YPR140W]. PMID 22345606.
- monolysocardiolipin (2-16:1, 3-16:1, 4-16:1) + phosphatidylcholine (1-16:0, 2-18:1) <-> cardiolipin (1-18:1, 2-16:1, 3-16:1, 4-16:1) + 1-acylglycerophosphocholine (16:0) in the mitochondrial membrane. MLCL (2-16:1, 3-16:1, 4-16:1):PC (1-16:0, 2-18:1) acyltransferase, mitochondrial membrane (EC 2.3.1.23), encoded by TAZ1 [YPR140W]. PMID 22345606.
- monolysocardiolipin (2-16:1, 3-16:1, 4-16:1) + phosphatidylcholine (1-16:1, 2-18:1) <-> cardiolipin (1-18:1, 2-16:1, 3-16:1, 4-16:1) + 1-acylglycerophosphocholine (16:1) in the mitochondrial membrane. MLCL (2-16:1, 3-16:1, 4-16:1):PC (1-16:1, 2-18:1) acyltransferase, mitochondrial membrane (EC 2.3.1.23), encoded by TAZ1 [YPR140W]. PMID 22345606.
- monolysocardiolipin (2-16:1, 3-16:1, 4-16:1) + phosphatidylcholine (1-18:0, 2-18:1) <-> cardiolipin (1-18:1, 2-16:1, 3-16:1, 4-16:1) + 1-acylglycerophosphocholine (18:0) in the mitochondrial membrane. MLCL (2-16:1, 3-16:1, 4-16:1):PC (1-18:0, 2-18:1) acyltransferase, mitochondrial membrane (EC 2.3.1.23), encoded by TAZ1 [YPR140W]. PMID 22345606.
- monolysocardiolipin (1-18:1, 2-16:1, 4-16:1) + phosphatidylcholine (1-16:0, 2-16:1) <-> cardiolipin (1-18:1, 2-16:1, 3-16:1, 4-16:1) + 1-acylglycerophosphocholine (16:0) in the mitochondrial membrane. MLCL (1-18:1, 2-16:1, 4-16:1):PC (1-16:0, 2-16:1) acyltransferase, mitochondrial membrane (EC 2.3.1.23), encoded by TAZ1 [YPR140W]. PMID 22345606.
- monolysocardiolipin (1-18:1, 2-16:1, 4-16:1) + phosphatidylcholine (1-16:1, 2-16:1) <-> cardiolipin (1-18:1, 2-16:1, 3-16:1, 4-16:1) + 1-acylglycerophosphocholine (16:1) in the mitochondrial membrane. MLCL (1-18:1, 2-16:1, 4-16:1):PC (1-16:1, 2-16:1) acyltransferase, mitochondrial membrane (EC 2.3.1.23), encoded by TAZ1 [YPR140W]. PMID 22345606.
- monolysocardiolipin (1-18:1, 2-16:1, 4-16:1) + phosphatidylcholine (1-18:0, 2-16:1) <-> cardiolipin (1-18:1, 2-16:1, 3-16:1, 4-16:1) + 1-acylglycerophosphocholine (18:0) in the mitochondrial membrane. MLCL (1-18:1, 2-16:1, 4-16:1):PC (1-18:0, 2-16:1) acyltransferase, mitochondrial membrane (EC 2.3.1.23), encoded by TAZ1 [YPR140W]. PMID 22345606.
- monolysocardiolipin (1-18:1, 2-16:1, 4-16:1) + phosphatidylcholine (1-18:1, 2-16:1) <-> cardiolipin (1-18:1, 2-16:1, 3-16:1, 4-16:1) + 1-acylglycerophosphocholine (18:1) in the mitochondrial membrane. MLCL (1-18:1, 2-16:1, 4-16:1):PC (1-18:1, 2-16:1) acyltransferase, mitochondrial membrane (EC 2.3.1.23), encoded by TAZ1 [YPR140W]. PMID 22345606.
- monolysocardiolipin (2-16:1, 3-18:0, 4-16:1) + phosphatidylcholine (1-18:1, 2-16:1) <-> cardiolipin (1-16:1, 2-16:1, 3-18:0, 4-16:1) + 1-acylglycerophosphocholine (18:1) in the mitochondrial membrane. MLCL (2-16:1, 3-18:0, 4-16:1):PC (1-18:1, 2-16:1) acyltransferase, mitochondrial membrane (EC 2.3.1.23), encoded by TAZ1 [YPR140W]. PMID 22345606.
- monolysocardiolipin (2-16:1, 3-18:0, 4-16:1) + phosphatidylcholine (1-16:0, 2-16:1) <-> cardiolipin (1-16:1, 2-16:1, 3-18:0, 4-16:1) + 1-acylglycerophosphocholine (16:0) in the mitochondrial membrane. MLCL (2-16:1, 3-18:0, 4-16:1):PC (1-16:0, 2-16:1) acyltransferase, mitochondrial membrane (EC 2.3.1.23), encoded by TAZ1 [YPR140W]. PMID 22345606.
- monolysocardiolipin (2-16:1, 3-18:0, 4-16:1) + phosphatidylcholine (1-16:1, 2-16:1) <-> cardiolipin (1-16:1, 2-16:1, 3-18:0, 4-16:1) + 1-acylglycerophosphocholine (16:1) in the mitochondrial membrane. MLCL (2-16:1, 3-18:0, 4-16:1):PC (1-16:1, 2-16:1) acyltransferase, mitochondrial membrane (EC 2.3.1.23), encoded by TAZ1 [YPR140W]. PMID 22345606.
- monolysocardiolipin (2-16:1, 3-18:0, 4-16:1) + phosphatidylcholine (1-18:0, 2-16:1) <-> cardiolipin (1-16:1, 2-16:1, 3-18:0, 4-16:1) + 1-acylglycerophosphocholine (18:0) in the mitochondrial membrane. MLCL (2-16:1, 3-18:0, 4-16:1):PC (1-18:0, 2-16:1) acyltransferase, mitochondrial membrane (EC 2.3.1.23), encoded by TAZ1 [YPR140W]. PMID 22345606.
- monolysocardiolipin (2-16:1, 3-18:0, 4-16:1) + phosphatidylcholine (1-18:0, 2-18:1) <-> cardiolipin (1-18:1, 2-16:1, 3-18:0, 4-16:1) + 1-acylglycerophosphocholine (18:0) in the mitochondrial membrane. MLCL (2-16:1, 3-18:0, 4-16:1):PC (1-18:0, 2-18:1) acyltransferase, mitochondrial membrane (EC 2.3.1.23), encoded by TAZ1 [YPR140W]. PMID 22345606.
- monolysocardiolipin (2-16:1, 3-18:0, 4-16:1) + phosphatidylcholine (1-16:0, 2-18:1) <-> cardiolipin (1-18:1, 2-16:1, 3-18:0, 4-16:1) + 1-acylglycerophosphocholine (16:0) in the mitochondrial membrane. MLCL (2-16:1, 3-18:0, 4-16:1):PC (1-16:0, 2-18:1) acyltransferase, mitochondrial membrane (EC 2.3.1.23), encoded by TAZ1 [YPR140W]. PMID 22345606.
- monolysocardiolipin (2-16:1, 3-18:0, 4-16:1) + phosphatidylcholine (1-16:1, 2-18:1) <-> cardiolipin (1-18:1, 2-16:1, 3-18:0, 4-16:1) + 1-acylglycerophosphocholine (16:1) in the mitochondrial membrane. MLCL (2-16:1, 3-18:0, 4-16:1):PC (1-16:1, 2-18:1) acyltransferase, mitochondrial membrane (EC 2.3.1.23), encoded by TAZ1 [YPR140W]. PMID 22345606.
- monolysocardiolipin (2-16:1, 3-18:0, 4-16:1) + phosphatidylcholine (1-18:1, 2-18:1) <-> cardiolipin (1-18:1, 2-16:1, 3-18:0, 4-16:1) + 1-acylglycerophosphocholine (18:1) in the mitochondrial membrane. MLCL (2-16:1, 3-18:0, 4-16:1):PC (1-18:1, 2-18:1) acyltransferase, mitochondrial membrane (EC 2.3.1.23), encoded by TAZ1 [YPR140W]. PMID 22345606.
- monolysocardiolipin (2-16:1, 3-18:1, 4-16:1) + phosphatidylcholine (1-18:1, 2-16:1) <-> cardiolipin (1-16:1, 2-16:1, 3-18:1, 4-16:1) + 1-acylglycerophosphocholine (18:1) in the mitochondrial membrane. MLCL (2-16:1, 3-18:1, 4-16:1):PC (1-18:1, 2-16:1) acyltransferase, mitochondrial membrane (EC 2.3.1.23), encoded by TAZ1 [YPR140W]. PMID 22345606.
- monolysocardiolipin (2-16:1, 3-18:1, 4-16:1) + phosphatidylcholine (1-16:0, 2-16:1) <-> cardiolipin (1-16:1, 2-16:1, 3-18:1, 4-16:1) + 1-acylglycerophosphocholine (16:0) in the mitochondrial membrane. MLCL (2-16:1, 3-18:1, 4-16:1):PC (1-16:0, 2-16:1) acyltransferase, mitochondrial membrane (EC 2.3.1.23), encoded by TAZ1 [YPR140W]. PMID 22345606.
- monolysocardiolipin (2-16:1, 3-18:1, 4-16:1) + phosphatidylcholine (1-16:1, 2-16:1) <-> cardiolipin (1-16:1, 2-16:1, 3-18:1, 4-16:1) + 1-acylglycerophosphocholine (16:1) in the mitochondrial membrane. MLCL (2-16:1, 3-18:1, 4-16:1):PC (1-16:1, 2-16:1) acyltransferase, mitochondrial membrane (EC 2.3.1.23), encoded by TAZ1 [YPR140W]. PMID 22345606.
- monolysocardiolipin (2-16:1, 3-18:1, 4-16:1) + phosphatidylcholine (1-18:0, 2-16:1) <-> cardiolipin (1-16:1, 2-16:1, 3-18:1, 4-16:1) + 1-acylglycerophosphocholine (18:0) in the mitochondrial membrane. MLCL (2-16:1, 3-18:1, 4-16:1):PC (1-18:0, 2-16:1) acyltransferase, mitochondrial membrane (EC 2.3.1.23), encoded by TAZ1 [YPR140W]. PMID 22345606.
- monolysocardiolipin (1-16:1, 2-16:1, 4-16:1) + phosphatidylcholine (1-16:0, 2-18:1) <-> cardiolipin (1-16:1, 2-16:1, 3-18:1, 4-16:1) + 1-acylglycerophosphocholine (16:0) in the mitochondrial membrane. MLCL (1-16:1, 2-16:1, 4-16:1):PC (1-16:0, 2-18:1) acyltransferase, mitochondrial membrane (EC 2.3.1.23), encoded by TAZ1 [YPR140W]. PMID 22345606.
- monolysocardiolipin (1-16:1, 2-16:1, 4-16:1) + phosphatidylcholine (1-16:1, 2-18:1) <-> cardiolipin (1-16:1, 2-16:1, 3-18:1, 4-16:1) + 1-acylglycerophosphocholine (16:1) in the mitochondrial membrane. MLCL (1-16:1, 2-16:1, 4-16:1):PC (1-16:1, 2-18:1) acyltransferase, mitochondrial membrane (EC 2.3.1.23), encoded by TAZ1 [YPR140W]. PMID 22345606.
- monolysocardiolipin (1-16:1, 2-16:1, 4-16:1) + phosphatidylcholine (1-18:0, 2-18:1) <-> cardiolipin (1-16:1, 2-16:1, 3-18:1, 4-16:1) + 1-acylglycerophosphocholine (18:0) in the mitochondrial membrane. MLCL (1-16:1, 2-16:1, 4-16:1):PC (1-18:0, 2-18:1) acyltransferase, mitochondrial membrane (EC 2.3.1.23), encoded by TAZ1 [YPR140W]. PMID 22345606.
- monolysocardiolipin (1-16:1, 2-16:1, 4-16:1) + phosphatidylcholine (1-18:1, 2-18:1) <-> cardiolipin (1-16:1, 2-16:1, 3-18:1, 4-16:1) + 1-acylglycerophosphocholine (18:1) in the mitochondrial membrane. MLCL (1-16:1, 2-16:1, 4-16:1):PC (1-18:1, 2-18:1) acyltransferase, mitochondrial membrane (EC 2.3.1.23), encoded by TAZ1 [YPR140W]. PMID 22345606.
- monolysocardiolipin (2-16:1, 3-18:1, 4-16:1) + phosphatidylcholine (1-18:1, 2-18:1) <-> cardiolipin (1-18:1, 2-16:1, 3-18:1, 4-16:1) + 1-acylglycerophosphocholine (18:1) in the mitochondrial membrane. MLCL (2-16:1, 3-18:1, 4-16:1):PC (1-18:1, 2-18:1) acyltransferase, mitochondrial membrane (EC 2.3.1.23), encoded by TAZ1 [YPR140W]. PMID 22345606.
- monolysocardiolipin (2-16:1, 3-18:1, 4-16:1) + phosphatidylcholine (1-16:0, 2-18:1) <-> cardiolipin (1-18:1, 2-16:1, 3-18:1, 4-16:1) + 1-acylglycerophosphocholine (16:0) in the mitochondrial membrane. MLCL (2-16:1, 3-18:1, 4-16:1):PC (1-16:0, 2-18:1) acyltransferase, mitochondrial membrane (EC 2.3.1.23), encoded by TAZ1 [YPR140W]. PMID 22345606.
- monolysocardiolipin (2-16:1, 3-18:1, 4-16:1) + phosphatidylcholine (1-16:1, 2-18:1) <-> cardiolipin (1-18:1, 2-16:1, 3-18:1, 4-16:1) + 1-acylglycerophosphocholine (16:1) in the mitochondrial membrane. MLCL (2-16:1, 3-18:1, 4-16:1):PC (1-16:1, 2-18:1) acyltransferase, mitochondrial membrane (EC 2.3.1.23), encoded by TAZ1 [YPR140W]. PMID 22345606.
- monolysocardiolipin (2-16:1, 3-18:1, 4-16:1) + phosphatidylcholine (1-18:0, 2-18:1) <-> cardiolipin (1-18:1, 2-16:1, 3-18:1, 4-16:1) + 1-acylglycerophosphocholine (18:0) in the mitochondrial membrane. MLCL (2-16:1, 3-18:1, 4-16:1):PC (1-18:0, 2-18:1) acyltransferase, mitochondrial membrane (EC 2.3.1.23), encoded by TAZ1 [YPR140W]. PMID 22345606.
- monolysocardiolipin (1-18:1, 2-16:1, 4-16:1) + phosphatidylcholine (1-16:0, 2-18:1) <-> cardiolipin (1-18:1, 2-16:1, 3-18:1, 4-16:1) + 1-acylglycerophosphocholine (16:0) in the mitochondrial membrane. MLCL (1-18:1, 2-16:1, 4-16:1):PC (1-16:0, 2-18:1) acyltransferase, mitochondrial membrane (EC 2.3.1.23), encoded by TAZ1 [YPR140W]. PMID 22345606.
- monolysocardiolipin (1-18:1, 2-16:1, 4-16:1) + phosphatidylcholine (1-16:1, 2-18:1) <-> cardiolipin (1-18:1, 2-16:1, 3-18:1, 4-16:1) + 1-acylglycerophosphocholine (16:1) in the mitochondrial membrane. MLCL (1-18:1, 2-16:1, 4-16:1):PC (1-16:1, 2-18:1) acyltransferase, mitochondrial membrane (EC 2.3.1.23), encoded by TAZ1 [YPR140W]. PMID 22345606.
- monolysocardiolipin (1-18:1, 2-16:1, 4-16:1) + phosphatidylcholine (1-18:0, 2-18:1) <-> cardiolipin (1-18:1, 2-16:1, 3-18:1, 4-16:1) + 1-acylglycerophosphocholine (18:0) in the mitochondrial membrane. MLCL (1-18:1, 2-16:1, 4-16:1):PC (1-18:0, 2-18:1) acyltransferase, mitochondrial membrane (EC 2.3.1.23), encoded by TAZ1 [YPR140W]. PMID 22345606.
- monolysocardiolipin (1-18:1, 2-16:1, 4-16:1) + phosphatidylcholine (1-18:1, 2-18:1) <-> cardiolipin (1-18:1, 2-16:1, 3-18:1, 4-16:1) + 1-acylglycerophosphocholine (18:1) in the mitochondrial membrane. MLCL (1-18:1, 2-16:1, 4-16:1):PC (1-18:1, 2-18:1) acyltransferase, mitochondrial membrane (EC 2.3.1.23), encoded by TAZ1 [YPR140W]. PMID 22345606.
- monolysocardiolipin (2-16:1, 3-16:0, 4-18:1) + phosphatidylcholine (1-18:1, 2-16:1) <-> cardiolipin (1-16:1, 2-16:1, 3-16:0, 4-18:1) + 1-acylglycerophosphocholine (18:1) in the mitochondrial membrane. MLCL (2-16:1, 3-16:0, 4-18:1):PC (1-18:1, 2-16:1) acyltransferase, mitochondrial membrane (EC 2.3.1.23), encoded by TAZ1 [YPR140W]. PMID 22345606.
- monolysocardiolipin (2-16:1, 3-16:0, 4-18:1) + phosphatidylcholine (1-16:0, 2-16:1) <-> cardiolipin (1-16:1, 2-16:1, 3-16:0, 4-18:1) + 1-acylglycerophosphocholine (16:0) in the mitochondrial membrane. MLCL (2-16:1, 3-16:0, 4-18:1):PC (1-16:0, 2-16:1) acyltransferase, mitochondrial membrane (EC 2.3.1.23), encoded by TAZ1 [YPR140W]. PMID 22345606.
- monolysocardiolipin (2-16:1, 3-16:0, 4-18:1) + phosphatidylcholine (1-16:1, 2-16:1) <-> cardiolipin (1-16:1, 2-16:1, 3-16:0, 4-18:1) + 1-acylglycerophosphocholine (16:1) in the mitochondrial membrane. MLCL (2-16:1, 3-16:0, 4-18:1):PC (1-16:1, 2-16:1) acyltransferase, mitochondrial membrane (EC 2.3.1.23), encoded by TAZ1 [YPR140W]. PMID 22345606.
- monolysocardiolipin (2-16:1, 3-16:0, 4-18:1) + phosphatidylcholine (1-18:0, 2-16:1) <-> cardiolipin (1-16:1, 2-16:1, 3-16:0, 4-18:1) + 1-acylglycerophosphocholine (18:0) in the mitochondrial membrane. MLCL (2-16:1, 3-16:0, 4-18:1):PC (1-18:0, 2-16:1) acyltransferase, mitochondrial membrane (EC 2.3.1.23), encoded by TAZ1 [YPR140W]. PMID 22345606.
- monolysocardiolipin (2-16:1, 3-16:0, 4-18:1) + phosphatidylcholine (1-18:0, 2-18:1) <-> cardiolipin (1-18:1, 2-16:1, 3-16:0, 4-18:1) + 1-acylglycerophosphocholine (18:0) in the mitochondrial membrane. MLCL (2-16:1, 3-16:0, 4-18:1):PC (1-18:0, 2-18:1) acyltransferase, mitochondrial membrane (EC 2.3.1.23), encoded by TAZ1 [YPR140W]. PMID 22345606.
- monolysocardiolipin (2-16:1, 3-16:0, 4-18:1) + phosphatidylcholine (1-16:0, 2-18:1) <-> cardiolipin (1-18:1, 2-16:1, 3-16:0, 4-18:1) + 1-acylglycerophosphocholine (16:0) in the mitochondrial membrane. MLCL (2-16:1, 3-16:0, 4-18:1):PC (1-16:0, 2-18:1) acyltransferase, mitochondrial membrane (EC 2.3.1.23), encoded by TAZ1 [YPR140W]. PMID 22345606.
- monolysocardiolipin (2-16:1, 3-16:0, 4-18:1) + phosphatidylcholine (1-16:1, 2-18:1) <-> cardiolipin (1-18:1, 2-16:1, 3-16:0, 4-18:1) + 1-acylglycerophosphocholine (16:1) in the mitochondrial membrane. MLCL (2-16:1, 3-16:0, 4-18:1):PC (1-16:1, 2-18:1) acyltransferase, mitochondrial membrane (EC 2.3.1.23), encoded by TAZ1 [YPR140W]. PMID 22345606.
- monolysocardiolipin (2-16:1, 3-16:0, 4-18:1) + phosphatidylcholine (1-18:1, 2-18:1) <-> cardiolipin (1-18:1, 2-16:1, 3-16:0, 4-18:1) + 1-acylglycerophosphocholine (18:1) in the mitochondrial membrane. MLCL (2-16:1, 3-16:0, 4-18:1):PC (1-18:1, 2-18:1) acyltransferase, mitochondrial membrane (EC 2.3.1.23), encoded by TAZ1 [YPR140W]. PMID 22345606.
- monolysocardiolipin (2-16:1, 3-16:1, 4-18:1) + phosphatidylcholine (1-18:1, 2-16:1) <-> cardiolipin (1-16:1, 2-16:1, 3-16:1, 4-18:1) + 1-acylglycerophosphocholine (18:1) in the mitochondrial membrane. MLCL (2-16:1, 3-16:1, 4-18:1):PC (1-18:1, 2-16:1) acyltransferase, mitochondrial membrane (EC 2.3.1.23), encoded by TAZ1 [YPR140W]. PMID 22345606.
- monolysocardiolipin (2-16:1, 3-16:1, 4-18:1) + phosphatidylcholine (1-16:0, 2-16:1) <-> cardiolipin (1-16:1, 2-16:1, 3-16:1, 4-18:1) + 1-acylglycerophosphocholine (16:0) in the mitochondrial membrane. MLCL (2-16:1, 3-16:1, 4-18:1):PC (1-16:0, 2-16:1) acyltransferase, mitochondrial membrane (EC 2.3.1.23), encoded by TAZ1 [YPR140W]. PMID 22345606.
- monolysocardiolipin (2-16:1, 3-16:1, 4-18:1) + phosphatidylcholine (1-16:1, 2-16:1) <-> cardiolipin (1-16:1, 2-16:1, 3-16:1, 4-18:1) + 1-acylglycerophosphocholine (16:1) in the mitochondrial membrane. MLCL (2-16:1, 3-16:1, 4-18:1):PC (1-16:1, 2-16:1) acyltransferase, mitochondrial membrane (EC 2.3.1.23), encoded by TAZ1 [YPR140W]. PMID 22345606.
- monolysocardiolipin (2-16:1, 3-16:1, 4-18:1) + phosphatidylcholine (1-18:0, 2-16:1) <-> cardiolipin (1-16:1, 2-16:1, 3-16:1, 4-18:1) + 1-acylglycerophosphocholine (18:0) in the mitochondrial membrane. MLCL (2-16:1, 3-16:1, 4-18:1):PC (1-18:0, 2-16:1) acyltransferase, mitochondrial membrane (EC 2.3.1.23), encoded by TAZ1 [YPR140W]. PMID 22345606.
- monolysocardiolipin (1-16:1, 2-16:1, 4-18:1) + phosphatidylcholine (1-16:0, 2-16:1) <-> cardiolipin (1-16:1, 2-16:1, 3-16:1, 4-18:1) + 1-acylglycerophosphocholine (16:0) in the mitochondrial membrane. MLCL (1-16:1, 2-16:1, 4-18:1):PC (1-16:0, 2-16:1) acyltransferase, mitochondrial membrane (EC 2.3.1.23), encoded by TAZ1 [YPR140W]. PMID 22345606.
- monolysocardiolipin (1-16:1, 2-16:1, 4-18:1) + phosphatidylcholine (1-16:1, 2-16:1) <-> cardiolipin (1-16:1, 2-16:1, 3-16:1, 4-18:1) + 1-acylglycerophosphocholine (16:1) in the mitochondrial membrane. MLCL (1-16:1, 2-16:1, 4-18:1):PC (1-16:1, 2-16:1) acyltransferase, mitochondrial membrane (EC 2.3.1.23), encoded by TAZ1 [YPR140W]. PMID 22345606.
- monolysocardiolipin (1-16:1, 2-16:1, 4-18:1) + phosphatidylcholine (1-18:0, 2-16:1) <-> cardiolipin (1-16:1, 2-16:1, 3-16:1, 4-18:1) + 1-acylglycerophosphocholine (18:0) in the mitochondrial membrane. MLCL (1-16:1, 2-16:1, 4-18:1):PC (1-18:0, 2-16:1) acyltransferase, mitochondrial membrane (EC 2.3.1.23), encoded by TAZ1 [YPR140W]. PMID 22345606.
- monolysocardiolipin (1-16:1, 2-16:1, 4-18:1) + phosphatidylcholine (1-18:1, 2-16:1) <-> cardiolipin (1-16:1, 2-16:1, 3-16:1, 4-18:1) + 1-acylglycerophosphocholine (18:1) in the mitochondrial membrane. MLCL (1-16:1, 2-16:1, 4-18:1):PC (1-18:1, 2-16:1) acyltransferase, mitochondrial membrane (EC 2.3.1.23), encoded by TAZ1 [YPR140W]. PMID 22345606.
- monolysocardiolipin (2-16:1, 3-16:1, 4-18:1) + phosphatidylcholine (1-18:1, 2-18:1) <-> cardiolipin (1-18:1, 2-16:1, 3-16:1, 4-18:1) + 1-acylglycerophosphocholine (18:1) in the mitochondrial membrane. MLCL (2-16:1, 3-16:1, 4-18:1):PC (1-18:1, 2-18:1) acyltransferase, mitochondrial membrane (EC 2.3.1.23), encoded by TAZ1 [YPR140W]. PMID 22345606.
- monolysocardiolipin (2-16:1, 3-16:1, 4-18:1) + phosphatidylcholine (1-16:0, 2-18:1) <-> cardiolipin (1-18:1, 2-16:1, 3-16:1, 4-18:1) + 1-acylglycerophosphocholine (16:0) in the mitochondrial membrane. MLCL (2-16:1, 3-16:1, 4-18:1):PC (1-16:0, 2-18:1) acyltransferase, mitochondrial membrane (EC 2.3.1.23), encoded by TAZ1 [YPR140W]. PMID 22345606.
- monolysocardiolipin (2-16:1, 3-16:1, 4-18:1) + phosphatidylcholine (1-16:1, 2-18:1) <-> cardiolipin (1-18:1, 2-16:1, 3-16:1, 4-18:1) + 1-acylglycerophosphocholine (16:1) in the mitochondrial membrane. MLCL (2-16:1, 3-16:1, 4-18:1):PC (1-16:1, 2-18:1) acyltransferase, mitochondrial membrane (EC 2.3.1.23), encoded by TAZ1 [YPR140W]. PMID 22345606.
- monolysocardiolipin (2-16:1, 3-16:1, 4-18:1) + phosphatidylcholine (1-18:0, 2-18:1) <-> cardiolipin (1-18:1, 2-16:1, 3-16:1, 4-18:1) + 1-acylglycerophosphocholine (18:0) in the mitochondrial membrane. MLCL (2-16:1, 3-16:1, 4-18:1):PC (1-18:0, 2-18:1) acyltransferase, mitochondrial membrane (EC 2.3.1.23), encoded by TAZ1 [YPR140W]. PMID 22345606.
- monolysocardiolipin (1-18:1, 2-16:1, 4-18:1) + phosphatidylcholine (1-16:0, 2-16:1) <-> cardiolipin (1-18:1, 2-16:1, 3-16:1, 4-18:1) + 1-acylglycerophosphocholine (16:0) in the mitochondrial membrane. MLCL (1-18:1, 2-16:1, 4-18:1):PC (1-16:0, 2-16:1) acyltransferase, mitochondrial membrane (EC 2.3.1.23), encoded by TAZ1 [YPR140W]. PMID 22345606.
- monolysocardiolipin (1-18:1, 2-16:1, 4-18:1) + phosphatidylcholine (1-16:1, 2-16:1) <-> cardiolipin (1-18:1, 2-16:1, 3-16:1, 4-18:1) + 1-acylglycerophosphocholine (16:1) in the mitochondrial membrane. MLCL (1-18:1, 2-16:1, 4-18:1):PC (1-16:1, 2-16:1) acyltransferase, mitochondrial membrane (EC 2.3.1.23), encoded by TAZ1 [YPR140W]. PMID 22345606.
- monolysocardiolipin (1-18:1, 2-16:1, 4-18:1) + phosphatidylcholine (1-18:0, 2-16:1) <-> cardiolipin (1-18:1, 2-16:1, 3-16:1, 4-18:1) + 1-acylglycerophosphocholine (18:0) in the mitochondrial membrane. MLCL (1-18:1, 2-16:1, 4-18:1):PC (1-18:0, 2-16:1) acyltransferase, mitochondrial membrane (EC 2.3.1.23), encoded by TAZ1 [YPR140W]. PMID 22345606.
- monolysocardiolipin (1-18:1, 2-16:1, 4-18:1) + phosphatidylcholine (1-18:1, 2-16:1) <-> cardiolipin (1-18:1, 2-16:1, 3-16:1, 4-18:1) + 1-acylglycerophosphocholine (18:1) in the mitochondrial membrane. MLCL (1-18:1, 2-16:1, 4-18:1):PC (1-18:1, 2-16:1) acyltransferase, mitochondrial membrane (EC 2.3.1.23), encoded by TAZ1 [YPR140W]. PMID 22345606.
- monolysocardiolipin (2-18:1, 3-16:0, 4-16:1) + phosphatidylcholine (1-18:1, 2-16:1) <-> cardiolipin (1-16:1, 2-18:1, 3-16:0, 4-16:1) + 1-acylglycerophosphocholine (18:1) in the mitochondrial membrane. MLCL (2-18:1, 3-16:0, 4-16:1):PC (1-18:1, 2-16:1) acyltransferase, mitochondrial membrane (EC 2.3.1.23), encoded by TAZ1 [YPR140W]. PMID 22345606.
- monolysocardiolipin (2-18:1, 3-16:0, 4-16:1) + phosphatidylcholine (1-16:0, 2-16:1) <-> cardiolipin (1-16:1, 2-18:1, 3-16:0, 4-16:1) + 1-acylglycerophosphocholine (16:0) in the mitochondrial membrane. MLCL (2-18:1, 3-16:0, 4-16:1):PC (1-16:0, 2-16:1) acyltransferase, mitochondrial membrane (EC 2.3.1.23), encoded by TAZ1 [YPR140W]. PMID 22345606.
- monolysocardiolipin (2-18:1, 3-16:0, 4-16:1) + phosphatidylcholine (1-16:1, 2-16:1) <-> cardiolipin (1-16:1, 2-18:1, 3-16:0, 4-16:1) + 1-acylglycerophosphocholine (16:1) in the mitochondrial membrane. MLCL (2-18:1, 3-16:0, 4-16:1):PC (1-16:1, 2-16:1) acyltransferase, mitochondrial membrane (EC 2.3.1.23), encoded by TAZ1 [YPR140W]. PMID 22345606.
- monolysocardiolipin (2-18:1, 3-16:0, 4-16:1) + phosphatidylcholine (1-18:0, 2-16:1) <-> cardiolipin (1-16:1, 2-18:1, 3-16:0, 4-16:1) + 1-acylglycerophosphocholine (18:0) in the mitochondrial membrane. MLCL (2-18:1, 3-16:0, 4-16:1):PC (1-18:0, 2-16:1) acyltransferase, mitochondrial membrane (EC 2.3.1.23), encoded by TAZ1 [YPR140W]. PMID 22345606.
- monolysocardiolipin (2-18:1, 3-16:0, 4-16:1) + phosphatidylcholine (1-18:0, 2-18:1) <-> 1-acylglycerophosphocholine (18:0) + cardiolipin (1-18:1, 2-18:1, 3-16:0, 4-16:1) in the mitochondrial membrane. MLCL (2-18:1, 3-16:0, 4-16:1):PC (1-18:0, 2-18:1) acyltransferase, mitochondrial membrane (EC 2.3.1.23), encoded by TAZ1 [YPR140W]. PMID 22345606.
- monolysocardiolipin (2-18:1, 3-16:1, 4-16:1) + phosphatidylcholine (1-18:0, 2-16:1) <-> cardiolipin (1-16:1, 2-18:1, 3-16:1, 4-16:1) + 1-acylglycerophosphocholine (18:0) in the mitochondrial membrane. MLCL (2-18:1, 3-16:1, 4-16:1):PC (1-18:0, 2-16:1) acyltransferase, mitochondrial membrane (EC 2.3.1.23), encoded by TAZ1 [YPR140W]. PMID 22345606.
- monolysocardiolipin (2-18:1, 3-16:1, 4-16:1) + phosphatidylcholine (1-16:0, 2-16:1) <-> cardiolipin (1-16:1, 2-18:1, 3-16:1, 4-16:1) + 1-acylglycerophosphocholine (16:0) in the mitochondrial membrane. MLCL (2-18:1, 3-16:1, 4-16:1):PC (1-16:0, 2-16:1) acyltransferase, mitochondrial membrane (EC 2.3.1.23), encoded by TAZ1 [YPR140W]. PMID 22345606.
- monolysocardiolipin (2-18:1, 3-16:1, 4-16:1) + phosphatidylcholine (1-16:1, 2-16:1) <-> cardiolipin (1-16:1, 2-18:1, 3-16:1, 4-16:1) + 1-acylglycerophosphocholine (16:1) in the mitochondrial membrane. MLCL (2-18:1, 3-16:1, 4-16:1):PC (1-16:1, 2-16:1) acyltransferase, mitochondrial membrane (EC 2.3.1.23), encoded by TAZ1 [YPR140W]. PMID 22345606.
- monolysocardiolipin (2-18:1, 3-16:1, 4-16:1) + phosphatidylcholine (1-18:1, 2-16:1) <-> cardiolipin (1-16:1, 2-18:1, 3-16:1, 4-16:1) + 1-acylglycerophosphocholine (18:1) in the mitochondrial membrane. MLCL (2-18:1, 3-16:1, 4-16:1):PC (1-18:1, 2-16:1) acyltransferase, mitochondrial membrane (EC 2.3.1.23), encoded by TAZ1 [YPR140W]. PMID 22345606.
- monolysocardiolipin (1-16:1, 2-18:1, 4-16:1) + phosphatidylcholine (1-16:0, 2-16:1) <-> cardiolipin (1-16:1, 2-18:1, 3-16:1, 4-16:1) + 1-acylglycerophosphocholine (16:0) in the mitochondrial membrane. MLCL (1-16:1, 2-18:1, 4-16:1):PC (1-16:0, 2-16:1) acyltransferase, mitochondrial membrane (EC 2.3.1.23), encoded by TAZ1 [YPR140W]. PMID 22345606.
- monolysocardiolipin (1-16:1, 2-18:1, 4-16:1) + phosphatidylcholine (1-16:1, 2-16:1) <-> cardiolipin (1-16:1, 2-18:1, 3-16:1, 4-16:1) + 1-acylglycerophosphocholine (16:1) in the mitochondrial membrane. MLCL (1-16:1, 2-18:1, 4-16:1):PC (1-16:1, 2-16:1) acyltransferase, mitochondrial membrane (EC 2.3.1.23), encoded by TAZ1 [YPR140W]. PMID 22345606.
- monolysocardiolipin (1-16:1, 2-18:1, 4-16:1) + phosphatidylcholine (1-18:0, 2-16:1) <-> cardiolipin (1-16:1, 2-18:1, 3-16:1, 4-16:1) + 1-acylglycerophosphocholine (18:0) in the mitochondrial membrane. MLCL (1-16:1, 2-18:1, 4-16:1):PC (1-18:0, 2-16:1) acyltransferase, mitochondrial membrane (EC 2.3.1.23), encoded by TAZ1 [YPR140W]. PMID 22345606.
- monolysocardiolipin (1-16:1, 2-18:1, 4-16:1) + phosphatidylcholine (1-18:1, 2-16:1) <-> cardiolipin (1-16:1, 2-18:1, 3-16:1, 4-16:1) + 1-acylglycerophosphocholine (18:1) in the mitochondrial membrane. MLCL (1-16:1, 2-18:1, 4-16:1):PC (1-18:1, 2-16:1) acyltransferase, mitochondrial membrane (EC 2.3.1.23), encoded by TAZ1 [YPR140W]. PMID 22345606.
- monolysocardiolipin (2-18:1, 3-16:0, 4-16:1) + phosphatidylcholine (1-18:1, 2-18:1) <-> 1-acylglycerophosphocholine (18:1) + cardiolipin (1-18:1, 2-18:1, 3-16:0, 4-16:1) in the mitochondrial membrane. MLCL (2-18:1, 3-16:0, 4-16:1):PC (1-18:1, 2-18:1) acyltransferase, mitochondrial membrane (EC 2.3.1.23), encoded by TAZ1 [YPR140W]. PMID 22345606.
- monolysocardiolipin (2-18:1, 3-16:1, 4-16:1) + phosphatidylcholine (1-18:1, 2-18:1) <-> 1-acylglycerophosphocholine (18:1) + cardiolipin (1-18:1, 2-18:1, 3-16:1, 4-16:1) in the mitochondrial membrane. MLCL (2-18:1, 3-16:1, 4-16:1):PC (1-18:1, 2-18:1) acyltransferase, mitochondrial membrane (EC 2.3.1.23), encoded by TAZ1 [YPR140W]. PMID 22345606.
- monolysocardiolipin (2-18:1, 3-18:0, 4-16:1) + phosphatidylcholine (1-18:1, 2-16:1) <-> cardiolipin (1-16:1, 2-18:1, 3-18:0, 4-16:1) + 1-acylglycerophosphocholine (18:1) in the mitochondrial membrane. MLCL (2-18:1, 3-18:0, 4-16:1):PC (1-18:1, 2-16:1) acyltransferase, mitochondrial membrane (EC 2.3.1.23), encoded by TAZ1 [YPR140W]. PMID 22345606.
- monolysocardiolipin (2-18:1, 3-18:0, 4-16:1) + phosphatidylcholine (1-16:0, 2-16:1) <-> cardiolipin (1-16:1, 2-18:1, 3-18:0, 4-16:1) + 1-acylglycerophosphocholine (16:0) in the mitochondrial membrane. MLCL (2-18:1, 3-18:0, 4-16:1):PC (1-16:0, 2-16:1) acyltransferase, mitochondrial membrane (EC 2.3.1.23), encoded by TAZ1 [YPR140W]. PMID 22345606.
- monolysocardiolipin (2-18:1, 3-18:0, 4-16:1) + phosphatidylcholine (1-16:1, 2-16:1) <-> cardiolipin (1-16:1, 2-18:1, 3-18:0, 4-16:1) + 1-acylglycerophosphocholine (16:1) in the mitochondrial membrane. MLCL (2-18:1, 3-18:0, 4-16:1):PC (1-16:1, 2-16:1) acyltransferase, mitochondrial membrane (EC 2.3.1.23), encoded by TAZ1 [YPR140W]. PMID 22345606.
- monolysocardiolipin (2-18:1, 3-18:0, 4-16:1) + phosphatidylcholine (1-18:0, 2-16:1) <-> cardiolipin (1-16:1, 2-18:1, 3-18:0, 4-16:1) + 1-acylglycerophosphocholine (18:0) in the mitochondrial membrane. MLCL (2-18:1, 3-18:0, 4-16:1):PC (1-18:0, 2-16:1) acyltransferase, mitochondrial membrane (EC 2.3.1.23), encoded by TAZ1 [YPR140W]. PMID 22345606.
- monolysocardiolipin (2-18:1, 3-16:1, 4-16:1) + phosphatidylcholine (1-18:0, 2-18:1) <-> 1-acylglycerophosphocholine (18:0) + cardiolipin (1-18:1, 2-18:1, 3-16:1, 4-16:1) in the mitochondrial membrane. MLCL (2-18:1, 3-16:1, 4-16:1):PC (1-18:0, 2-18:1) acyltransferase, mitochondrial membrane (EC 2.3.1.23), encoded by TAZ1 [YPR140W]. PMID 22345606.
- monolysocardiolipin (2-18:1, 3-18:0, 4-16:1) + phosphatidylcholine (1-18:0, 2-18:1) <-> 1-acylglycerophosphocholine (18:0) + cardiolipin (1-18:1, 2-18:1, 3-18:0, 4-16:1) in the mitochondrial membrane. MLCL (2-18:1, 3-18:0, 4-16:1):PC (1-18:0, 2-18:1) acyltransferase, mitochondrial membrane (EC 2.3.1.23), encoded by TAZ1 [YPR140W]. PMID 22345606.
- monolysocardiolipin (2-18:1, 3-18:1, 4-16:1) + phosphatidylcholine (1-18:0, 2-16:1) <-> cardiolipin (1-16:1, 2-18:1, 3-18:1, 4-16:1) + 1-acylglycerophosphocholine (18:0) in the mitochondrial membrane. MLCL (2-18:1, 3-18:1, 4-16:1):PC (1-18:0, 2-16:1) acyltransferase, mitochondrial membrane (EC 2.3.1.23), encoded by TAZ1 [YPR140W]. PMID 22345606.
- monolysocardiolipin (2-18:1, 3-18:1, 4-16:1) + phosphatidylcholine (1-16:0, 2-16:1) <-> cardiolipin (1-16:1, 2-18:1, 3-18:1, 4-16:1) + 1-acylglycerophosphocholine (16:0) in the mitochondrial membrane. MLCL (2-18:1, 3-18:1, 4-16:1):PC (1-16:0, 2-16:1) acyltransferase, mitochondrial membrane (EC 2.3.1.23), encoded by TAZ1 [YPR140W]. PMID 22345606.
- monolysocardiolipin (2-18:1, 3-18:1, 4-16:1) + phosphatidylcholine (1-16:1, 2-16:1) <-> cardiolipin (1-16:1, 2-18:1, 3-18:1, 4-16:1) + 1-acylglycerophosphocholine (16:1) in the mitochondrial membrane. MLCL (2-18:1, 3-18:1, 4-16:1):PC (1-16:1, 2-16:1) acyltransferase, mitochondrial membrane (EC 2.3.1.23), encoded by TAZ1 [YPR140W]. PMID 22345606.
- monolysocardiolipin (2-18:1, 3-18:1, 4-16:1) + phosphatidylcholine (1-18:1, 2-16:1) <-> cardiolipin (1-16:1, 2-18:1, 3-18:1, 4-16:1) + 1-acylglycerophosphocholine (18:1) in the mitochondrial membrane. MLCL (2-18:1, 3-18:1, 4-16:1):PC (1-18:1, 2-16:1) acyltransferase, mitochondrial membrane (EC 2.3.1.23), encoded by TAZ1 [YPR140W]. PMID 22345606.
- monolysocardiolipin (1-16:1, 2-18:1, 4-16:1) + phosphatidylcholine (1-16:0, 2-18:1) <-> cardiolipin (1-16:1, 2-18:1, 3-18:1, 4-16:1) + 1-acylglycerophosphocholine (16:0) in the mitochondrial membrane. MLCL (1-16:1, 2-18:1, 4-16:1):PC (1-16:0, 2-18:1) acyltransferase, mitochondrial membrane (EC 2.3.1.23), encoded by TAZ1 [YPR140W]. PMID 22345606.
- monolysocardiolipin (1-16:1, 2-18:1, 4-16:1) + phosphatidylcholine (1-16:1, 2-18:1) <-> cardiolipin (1-16:1, 2-18:1, 3-18:1, 4-16:1) + 1-acylglycerophosphocholine (16:1) in the mitochondrial membrane. MLCL (1-16:1, 2-18:1, 4-16:1):PC (1-16:1, 2-18:1) acyltransferase, mitochondrial membrane (EC 2.3.1.23), encoded by TAZ1 [YPR140W]. PMID 22345606.
- monolysocardiolipin (1-16:1, 2-18:1, 4-16:1) + phosphatidylcholine (1-18:0, 2-18:1) <-> cardiolipin (1-16:1, 2-18:1, 3-18:1, 4-16:1) + 1-acylglycerophosphocholine (18:0) in the mitochondrial membrane. MLCL (1-16:1, 2-18:1, 4-16:1):PC (1-18:0, 2-18:1) acyltransferase, mitochondrial membrane (EC 2.3.1.23), encoded by TAZ1 [YPR140W]. PMID 22345606.
- monolysocardiolipin (1-16:1, 2-18:1, 4-16:1) + phosphatidylcholine (1-18:1, 2-18:1) <-> cardiolipin (1-16:1, 2-18:1, 3-18:1, 4-16:1) + 1-acylglycerophosphocholine (18:1) in the mitochondrial membrane. MLCL (1-16:1, 2-18:1, 4-16:1):PC (1-18:1, 2-18:1) acyltransferase, mitochondrial membrane (EC 2.3.1.23), encoded by TAZ1 [YPR140W]. PMID 22345606.
- monolysocardiolipin (2-18:1, 3-18:0, 4-16:1) + phosphatidylcholine (1-18:1, 2-18:1) <-> 1-acylglycerophosphocholine (18:1) + cardiolipin (1-18:1, 2-18:1, 3-18:0, 4-16:1) in the mitochondrial membrane. MLCL (2-18:1, 3-18:0, 4-16:1):PC (1-18:1, 2-18:1) acyltransferase, mitochondrial membrane (EC 2.3.1.23), encoded by TAZ1 [YPR140W]. PMID 22345606.
- monolysocardiolipin (2-18:1, 3-18:1, 4-16:1) + phosphatidylcholine (1-18:1, 2-18:1) <-> 1-acylglycerophosphocholine (18:1) + cardiolipin (1-18:1, 2-18:1, 3-18:1, 4-16:1) in the mitochondrial membrane. MLCL (2-18:1, 3-18:1, 4-16:1):PC (1-18:1, 2-18:1) acyltransferase, mitochondrial membrane (EC 2.3.1.23), encoded by TAZ1 [YPR140W]. PMID 22345606.
- monolysocardiolipin (2-18:1, 3-16:0, 4-18:1) + phosphatidylcholine (1-18:1, 2-16:1) <-> cardiolipin (1-16:1, 2-18:1, 3-16:0, 4-18:1) + 1-acylglycerophosphocholine (18:1) in the mitochondrial membrane. MLCL (2-18:1, 3-16:0, 4-18:1):PC (1-18:1, 2-16:1) acyltransferase, mitochondrial membrane (EC 2.3.1.23), encoded by TAZ1 [YPR140W]. PMID 22345606.
- monolysocardiolipin (2-18:1, 3-16:0, 4-18:1) + phosphatidylcholine (1-16:0, 2-16:1) <-> cardiolipin (1-16:1, 2-18:1, 3-16:0, 4-18:1) + 1-acylglycerophosphocholine (16:0) in the mitochondrial membrane. MLCL (2-18:1, 3-16:0, 4-18:1):PC (1-16:0, 2-16:1) acyltransferase, mitochondrial membrane (EC 2.3.1.23), encoded by TAZ1 [YPR140W]. PMID 22345606.